Transport in Limosilactobacillus reuteri
Subsystem of Lactobacillus reuteri strain 103o (Tjmoutinho/Lactobacillus), a genome-scale metabolic model of Limosilactobacillus reuteri. It holds 91 reactions and 57 genes.
The model file names no subsystems; reactions are grouped by the subsystem or pathway that their identifiers have in BiGG, VMH, KEGG or MetaCyc, so a group may be only a fragment of its pathway.

1. Urea transport via facilitate diffusion (rxn05667_c)
   Urea [extracellular] <=> Urea [cytosol]
   Genes: 1598_._346_._peg_._416

2. hydrogenase (ubiquinone-8: 2 protons) (rxn10118_c), EC 1.18.99.1
   2 H+ [cytosol] + H2 [cytosol] + Ubiquinone-8 [cytosol] => 2 H+ [extracellular] + Ubiquinol-8 [cytosol]
   Genes: 1598_._346_._peg_._1054

3. L-methionine R-oxide transport via ABC system (rxn05614_c)
   H2O [cytosol] + ATP [cytosol] + L-methionine R-oxide [extracellular] => ADP [cytosol] + Phosphate [cytosol] + H+ [cytosol] + L-methionine R-oxide [cytosol]
   Genes: (1598_._346_._peg_._101 or 1598_._346_._peg_._39 or 1598_._346_._peg_._865) and 1598_._346_._peg_._103

4. Lead (Pb+2) ABC transporter (rxn10344_c)
   H2O [cytosol] + ATP [cytosol] + Pb [cytosol] => ADP [cytosol] + Phosphate [cytosol] + H+ [cytosol] + Pb [extracellular]
   Genes: 1598_._346_._peg_._116 or 1598_._346_._peg_._644

5. glycine transport in/out via proton symport (rxn05582_c), EC 2.A.3.1.-
   Glycine [extracellular] + H+ [extracellular] <=> Glycine [cytosol] + H+ [cytosol]
   Genes: 1598_._346_._peg_._1410 or 1598_._346_._peg_._1529

6. salicin transport via PEP:Pyr PTS (rxn05647_c)
   Phosphoenolpyruvate [cytosol] + Salicin [extracellular] <=> Pyruvate [cytosol] + Salicin-6P [cytosol]
   Genes: 1598_._346_._peg_._2098 or 1598_._346_._peg_._571

7. D-glucosamine transport via PEP:Pyr PTS (rxn05569_c)
   Phosphoenolpyruvate [cytosol] + GLUM [extracellular] <=> Pyruvate [cytosol] + D-Glucosamine phosphate [cytosol]
   Genes: 1598_._346_._peg_._2098 or 1598_._346_._peg_._571

8. D-fructose transport via PEP:Pyr PTS (rxn05560_c)
   Phosphoenolpyruvate [cytosol] + D-Fructose [extracellular] <=> Pyruvate [cytosol] + D-fructose-1-phosphate [cytosol]
   Genes: 1598_._346_._peg_._2098 or 1598_._346_._peg_._571

9. mannitol transport via PEP:Pyr PTS (rxn05617_c)
   Phosphoenolpyruvate [cytosol] + D-Mannitol [extracellular] <=> Pyruvate [cytosol] + D-mannitol-1-phosphate [cytosol]
   Genes: 1598_._346_._peg_._2098 or 1598_._346_._peg_._571

10. maltose transport via PEP:Pyr PTS (rxn05607_c)
   Phosphoenolpyruvate [cytosol] + Maltose [extracellular] <=> Pyruvate [cytosol] + maltose-6-phosphate [cytosol]
   Genes: 1598_._346_._peg_._2098 or 1598_._346_._peg_._571

11. sucrose transport via PEP:Pyr PTS (rxn05655_c)
   Phosphoenolpyruvate [cytosol] + Sucrose [extracellular] <=> Pyruvate [cytosol] + 6-Phosphosucrose [cytosol]
   Genes: 1598_._346_._peg_._2098 or 1598_._346_._peg_._571

12. Galactitol transport via PEP:Pyr PTS (rxn05567_c)
   Phosphoenolpyruvate [cytosol] + Dulcose [extracellular] <=> Pyruvate [cytosol] + Galactitol 1-phosphate [cytosol]
   Genes: (1598_._346_._peg_._2098 or 1598_._346_._peg_._571) and 1598_._346_._peg_._2174

13. N-Acetyl-D-glucosamine transport via PEP:Pyr PTS (rxn05485_c)
   Phosphoenolpyruvate [cytosol] + N-Acetyl-D-glucosamine [extracellular] <=> Pyruvate [cytosol] + N-Acetyl-D-glucosamine 6-phosphate [cytosol]
   Genes: 1598_._346_._peg_._2098 or 1598_._346_._peg_._571

14. arbutin transport via PEP:Pyr PTS (rxn05501_c)
   Phosphoenolpyruvate [cytosol] + Ursin [extracellular] <=> Pyruvate [cytosol] + Arbutin-6P [cytosol]
   Genes: 1598_._346_._peg_._2098 or 1598_._346_._peg_._571

15. D-sorbitol transport via PEP:Pyr PTS (rxn10184_c)
   Phosphoenolpyruvate [cytosol] + Sorbitol [extracellular] <=> Pyruvate [cytosol] + Sorbitol 6-phosphate [cytosol]
   Genes: 1598_._346_._peg_._2098 or 1598_._346_._peg_._571

16. D-mannose transport via PEP:Pyr PTS (rxn05610_c)
   Phosphoenolpyruvate [cytosol] + D-Mannose [extracellular] <=> Pyruvate [cytosol] + D-mannose-6-phosphate [cytosol]
   Genes: 1598_._346_._peg_._2098 or 1598_._346_._peg_._571

17. D-glucose transport via PEP:Pyr PTS (rxn05226_c)
   D-Glucose [extracellular] + Phosphoenolpyruvate [cytosol] <=> Pyruvate [cytosol] + D-glucose-6-phosphate [cytosol]
   Genes: 1598_._346_._peg_._2098 or 1598_._346_._peg_._571

18. trehalose transport via PEP:Pyr PTS (rxn02005_c)
   Phosphoenolpyruvate [cytosol] + TRHL [extracellular] <=> Pyruvate [cytosol] + Trehalose 6-phosphate [cytosol]
   Genes: 1598_._346_._peg_._2098 or 1598_._346_._peg_._571

19. cellobiose transport via PEP:Pyr PTS (rxn05518_c)
   Phosphoenolpyruvate [cytosol] + CELB [extracellular] <=> Pyruvate [cytosol] + cellobiose 6-phoshate [cytosol]
   Genes: 1598_._346_._peg_._2043

20. Cadmium-translocating P-type ATPase (rxn05516_c), EC 3.6.3.3, 3.6.3.46, 3.A.3.-.-
   H2O [cytosol] + ATP [cytosol] + Cd2+ [cytosol] => ADP [cytosol] + Phosphate [cytosol] + H+ [cytosol] + Cd2+ [extracellular]
   Genes: 1598_._346_._peg_._116 or 1598_._346_._peg_._644

21. H2Ot5 (rxn05319_c)
   H2O [cytosol] => H2O [extracellular]

22. Na+/glutamate symport (rxn05298_c)
   L-Glutamate [extracellular] + Na+ [extracellular] <=> L-Glutamate [cytosol] + Na+ [cytosol]
   Genes: 1598_._346_._peg_._88

23. glycerol-3-phosphate transport in via proton symport (rxn05578_c)
   H+ [extracellular] + Glycerol-3-phosphate [extracellular] <=> H+ [cytosol] + Glycerol-3-phosphate [cytosol]
   Genes: 1598_._346_._peg_._523

24. L-arabinose transport via proton symport (rxn05500_c)
   H+ [extracellular] + L-Arabinose [extracellular] <=> H+ [cytosol] + L-Arabinose [cytosol]
   Genes: 1598_._346_._peg_._281

25. D-gluconate transport via proton symport, reversible (rxn05571_c)
   H+ [extracellular] + GLCN [extracellular] <=> H+ [cytosol] + GLCN [cytosol]
   Genes: 1598_._346_._peg_._1257

26. Ammonia transport via diffusion (rxn05466_c)
   NH3 [extracellular] <=> NH3 [cytosol]
   Genes: 1598_._346_._peg_._415

27. arginine/ornithine antiporter (rxn10131_c)
   L-Arginine [extracellular] + Ornithine [cytosol] <=> L-Arginine [cytosol] + Ornithine [extracellular]
   Genes: 1598_._346_._peg_._1345 or 1598_._346_._peg_._2109 or 1598_._346_._peg_._241 or 1598_._346_._peg_._275

28. iron (II) transport via ABC system (rxn05555_c)
   H2O [cytosol] + ATP [cytosol] + Fe2+ [extracellular] => ADP [cytosol] + Phosphate [cytosol] + H+ [cytosol] + Fe2+ [cytosol]
   Genes: 1598_._346_._peg_._1305

29. NMN permease (rxn10181_c)
   Nicotinamide ribonucleotide [extracellular] <=> Nicotinamide ribonucleotide [cytosol]
   Genes: 1598_._346_._peg_._893

30. phosphate-transporting ATPase (rxn05145_c), EC 3.6.3.27, 3.A.1.7.-, 7.3.2.1
   H2O [cytosol] + ATP [cytosol] + Phosphate [extracellular] <=> ADP [cytosol] + 2 Phosphate [cytosol] + H+ [cytosol]
   Genes: 1598_._346_._peg_._430 and 1598_._346_._peg_._431 and 1598_._346_._peg_._432 and 1598_._346_._peg_._433

31. nonpolar-amino-acid-transporting ATPase (rxn05219_c), EC 3.6.3.22
   H2O [cytosol] + ATP [cytosol] + L-Methionine [extracellular] => ADP [cytosol] + Phosphate [cytosol] + L-Methionine [cytosol] + H+ [cytosol]
   Genes: (1598_._346_._peg_._101 or 1598_._346_._peg_._39 or 1598_._346_._peg_._865) and 1598_._346_._peg_._103

32. cytochrome oxidase bo3 (ubiquinol-8: 2.5 protons) (rxn10113_c)
   0.5 O2 [cytosol] + 2.5 H+ [cytosol] + Ubiquinol-8 [cytosol] => H2O [cytosol] + 2.5 H+ [extracellular] + Ubiquinone-8 [cytosol]
   Genes: 1598_._346_._peg_._1053 and 1598_._346_._peg_._1054

33. zinc transport via ABC system (rxn05150_c), EC 3.A.1.15.-, 7.2.2.s
   H2O [cytosol] + ATP [cytosol] + Zn2+ [extracellular] => ADP [cytosol] + Phosphate [cytosol] + Zn2+ [cytosol] + H+ [cytosol]
   Genes: 1598_._346_._peg_._2058

34. NADH dehydrogenase (demethylmenaquinone-8 & 2.8 protons) (rxn10124_c), EC 1.6.5.3
   NADH [cytosol] + 3.8 H+ [cytosol] + 2-Demethylmenaquinone 8 [cytosol] <=> NAD [cytosol] + 2.8 H+ [extracellular] + 2-Demethylmenaquinol 8 [cytosol]
   Genes: 1598_._346_._peg_._1664

35. D-serine transport via proton symport (rxn05649_c), EC 2.A.3.1.-
   H+ [extracellular] + D-Serine [extracellular] <=> H+ [cytosol] + D-Serine [cytosol]
   Genes: 1598_._346_._peg_._1410 or 1598_._346_._peg_._1529

36. SERt2 (rxn05307_c), EC 2.A.42.-.-
   L-Serine [extracellular] + H+ [extracellular] <=> L-Serine [cytosol] + H+ [cytosol]
   Genes: 1598_._346_._peg_._1410 or 1598_._346_._peg_._1529

37. D-xylose transport in via proton symport (rxn05671_c)
   H+ [extracellular] + Xylose [extracellular] <=> H+ [cytosol] + Xylose [cytosol]
   Genes: 1598_._346_._peg_._281 or 1598_._346_._peg_._631 or 1598_._346_._peg_._575

38. D-methionine transport via ABC system (rxn05183_c), EC 7.4.2.j
   H2O [cytosol] + ATP [cytosol] + D-Methionine [extracellular] => ADP [cytosol] + Phosphate [cytosol] + H+ [cytosol] + D-Methionine [cytosol]
   Genes: (1598_._346_._peg_._101 or 1598_._346_._peg_._39 or 1598_._346_._peg_._865) and 1598_._346_._peg_._103

39. Xanthine ion-coupled transport (rxn05202_c), EC 2.A.40.-.-
   H+ [extracellular] + XAN [extracellular] <=> H+ [cytosol] + XAN [cytosol]
   Genes: 1598_._346_._peg_._239

40. NADH dehydrogenase (ubiquinone-8 & 3.5 protons) (rxn10122_c), EC 1.6.5.3
   NADH [cytosol] + 4.5 H+ [cytosol] + Ubiquinone-8 [cytosol] <=> NAD [cytosol] + 3.5 H+ [extracellular] + Ubiquinol-8 [cytosol]
   Genes: 1598_._346_._peg_._1664

41. riboflavin transport in via proton symport (rxn05645_c)
   H+ [extracellular] + Riboflavin [extracellular] <=> H+ [cytosol] + Riboflavin [cytosol]
   Genes: 1598_._346_._peg_._1294

42. D-alanine transport via proton symport (rxn05494_c), EC 2.A.3.1.-
   H+ [extracellular] + D-Alanine [extracellular] <=> H+ [cytosol] + D-Alanine [cytosol]
   Genes: (1598_._346_._peg_._1410 or 1598_._346_._peg_._1529) or (1598_._346_._peg_._1410 or 1598_._346_._peg_._1529)

43. D-galactose transport in via proton symport (rxn05566_c)
   H+ [extracellular] + Galactose [extracellular] <=> H+ [cytosol] + Galactose [cytosol]
   Genes: 1598_._346_._peg_._281 or 1598_._346_._peg_._501

44. Na+/malate symporter (rxn05207_c)
   L-Malate [extracellular] + Na+ [extracellular] <=> L-Malate [cytosol] + Na+ [cytosol]
   Genes: 1598_._346_._peg_._165

45. Maltose permease MAL31 (rxn05605_c), EC 2.A.56.-.-
   H+ [extracellular] + L-Malate [extracellular] <=> H+ [cytosol] + L-Malate [cytosol]
   Genes: 1598_._346_._peg_._165

46. L-lysine reversible transport via proton symport (rxn09674_c)
   L-Lysine [extracellular] + H+ [extracellular] <=> L-Lysine [cytosol] + H+ [cytosol]
   Genes: 1598_._346_._peg_._136

47. ATP phosphohydrolase (ferric-ion-transporting) (rxn05195_c), EC 3.6.3.30, 7.2.2.e
   H2O [cytosol] + ATP [cytosol] + fe3 [extracellular] => ADP [cytosol] + Phosphate [cytosol] + H+ [cytosol] + fe3 [cytosol]

48. Proton sodium antiport (rxn05209_c)
   H+ [cytosol] + Na+ [extracellular] <=> H+ [extracellular] + Na+ [cytosol]
   Genes: 1598_._346_._peg_._2076 or 1598_._346_._peg_._2166 or (1598_._346_._peg_._1192 and 1598_._346_._peg_._2166)

49. manganese transport in via proton symport (rxn05618_c), EC 2.A.55.-.-
   Mn2+ [extracellular] + H+ [extracellular] => Mn2+ [cytosol] + H+ [cytosol]
   Genes: 1598_._346_._peg_._265 or 1598_._346_._peg_._994

50. cobalt transport in/out via permease (no H+) (rxn10474_c)
   Co2+ [cytosol] <=> Co2+ [extracellular]
   Genes: 1598_._346_._peg_._237

51. Nitrate reductase (Ubiquinol-8) (rxn10120_c), EC 1.7.99.4
   2 H+ [cytosol] + Nitrate [cytosol] + Ubiquinol-8 [cytosol] => H2O [cytosol] + 2 H+ [extracellular] + Nitrite [cytosol] + Ubiquinone-8 [cytosol]
   Genes: 1598_._346_._peg_._400 and 1598_._346_._peg_._401 and 1598_._346_._peg_._402 and 1598_._346_._peg_._403

52. Nitrate reductase (Menaquinol-8) (rxn10121_c)
   2 H+ [cytosol] + Nitrate [cytosol] + Menaquinol 8 [cytosol] <=> H2O [cytosol] + 2 H+ [extracellular] + Nitrite [cytosol] + Menaquinone 8 [cytosol]
   Genes: 1598_._346_._peg_._400 and 1598_._346_._peg_._401 and 1598_._346_._peg_._402 and 1598_._346_._peg_._403

53. NADH dehydrogenase (menaquinone-8 & 2 protons) (rxn10123_c), EC 1.6.5.3
   NADH [cytosol] + 3 H+ [cytosol] + Menaquinone 8 [cytosol] => NAD [cytosol] + 2 H+ [extracellular] + Menaquinol 8 [cytosol]
   Genes: 1598_._346_._peg_._1664

54. cytochrome oxidase bd (menaquinol-8: 2 protons) (rxn10806_c)
   0.5 O2 [cytosol] + 2 H+ [cytosol] + Menaquinol 8 [cytosol] => H2O [cytosol] + 2 H+ [extracellular] + Menaquinone 8 [cytosol]
   Genes: 1598_._346_._peg_._1054 or 1598_._346_._peg_._1053

55. L-methionine S-oxide transport via ABC system (rxn05613_c)
   H2O [cytosol] + ATP [cytosol] + L-Methionine S-oxide [extracellular] => ADP [cytosol] + Phosphate [cytosol] + H+ [cytosol] + L-Methionine S-oxide [cytosol]
   Genes: (1598_._346_._peg_._101 or 1598_._346_._peg_._39 or 1598_._346_._peg_._865) and 1598_._346_._peg_._103

56. chlorideion transport out via diffusion (rxn10473_c)
   Cl- [cytosol] <=> Cl- [extracellular]
   Genes: 1598_._346_._peg_._1217

57. Transport of a-ketoglutarate, extracellular (rxn05493_c), EC 2.A.1.6.-
   2-Oxoglutarate [extracellular] + H+ [extracellular] <=> 2-Oxoglutarate [cytosol] + H+ [cytosol]
   Genes: 1598_._346_._peg_._165

58. Mercury (Hg+2) ABC transporter (rxn10343_c)
   H2O [cytosol] + ATP [cytosol] + Hg2+ [cytosol] => ADP [cytosol] + Phosphate [cytosol] + H+ [cytosol] + Hg2+ [extracellular]
   Genes: 1598_._346_._peg_._116 or 1598_._346_._peg_._644

59. Hypoxanthine ion-coupled transport (rxn05201_c)
   H+ [extracellular] + HYXN [extracellular] <=> H+ [cytosol] + HYXN [cytosol]
   Genes: 1598_._346_._peg_._298

60. Biotin ABC transporter (rxn05223_c)
   H2O [cytosol] + ATP [cytosol] + BIOT [extracellular] => ADP [cytosol] + Phosphate [cytosol] + H+ [cytosol] + BIOT [cytosol]
   Genes: 1598_._346_._peg_._739

61. O2 transport via diffusion (rxn05468_c)
   O2 [extracellular] <=> O2 [cytosol]

62. Uracil permease (rxn05197_c), EC 2.A.40.-.-
   H+ [extracellular] + Uracil [extracellular] <=> H+ [cytosol] + Uracil [cytosol]
   Genes: 1598_._346_._peg_._2095

63. ATP phosphohydrolase (polar-amino-acid-importing) (rxn05155_c), EC 3.6.3.21, 7.4.2.1
   H2O [cytosol] + ATP [cytosol] + L-Glutamine [extracellular] => ADP [cytosol] + Phosphate [cytosol] + L-Glutamine [cytosol] + H+ [cytosol]
   Genes: 1598_._346_._peg_._147

64. Potassium uptake (rxn05206_c), EC 1.A.1.-.-
   K+ [extracellular] <=> K+ [cytosol]
   Genes: 1598_._346_._peg_._1889

65. thiamine transport via ABC system (rxn05177_c), EC 7.6.2.p
   H2O [cytosol] + ATP [cytosol] + Thiamin [extracellular] => ADP [cytosol] + Phosphate [cytosol] + H+ [cytosol] + Thiamin [cytosol]
   Genes: 1598_._346_._peg_._2163 and 1598_._346_._peg_._2164

66. CO2 transporter via diffusion (rxn05467_c)
   CO2 [extracellular] <=> CO2 [cytosol]

67. Guanosine ion-coupled transport (rxn05204_c)
   H+ [extracellular] + Guanosine [extracellular] => H+ [cytosol] + Guanosine [cytosol]

68. Octadecanoate transport via proton symport (rxn10161_c)
   H+ [extracellular] + ocdca [extracellular] => H+ [cytosol] + ocdca [cytosol]

69. PHEt6 (rxn05306_c), EC 2.A.3.1.-
   L-Phenylalanine [extracellular] + H+ [extracellular] => L-Phenylalanine [cytosol] + H+ [cytosol]

70. Heme transport via ABC system (rxn05148_c)
   H2O [cytosol] + ATP [cytosol] + Heme [extracellular] => ADP [cytosol] + Phosphate [cytosol] + Heme [cytosol] + H+ [cytosol]

71. CoA transporter (rxn10832_c)
   CoA [extracellular] => CoA [cytosol]

72. oligopeptide-transporting ATPase (rxn05544_c), EC 3.6.3.23, 3.A.1.5.-
   H2O [cytosol] + ATP [cytosol] + Ala-Leu [extracellular] => ADP [cytosol] + Phosphate [cytosol] + H+ [cytosol] + Ala-Leu [cytosol]

73. L-tryptophan transport in via proton symport (rxn05663_c), EC 2.A.3.1.-
   L-Tryptophan [extracellular] + H+ [extracellular] => L-Tryptophan [cytosol] + H+ [cytosol]

74. nonpolar-amino-acid-transporting ATPase (rxn05161_c), EC 3.6.3.22
   H2O [cytosol] + ATP [cytosol] + L-Leucine [extracellular] => ADP [cytosol] + Phosphate [cytosol] + H+ [cytosol] + L-Leucine [cytosol]

75. S-methylmethionine permease (rxn09671_c)
   H+ [cytosol] + S-Methyl-L-methionine [cytosol] => H+ [extracellular] + S-Methyl-L-methionine [extracellular]

76. TYRt6 (rxn05301_c), EC 2.A.3.1.-
   H+ [extracellular] + L-Tyrosine [extracellular] => H+ [cytosol] + L-Tyrosine [cytosol]

77. spermidine transport via ABC system (rxn05175_c), EC 3.6.3.31
   H2O [cytosol] + ATP [cytosol] + Spermidine [extracellular] => ADP [cytosol] + Phosphate [cytosol] + H+ [cytosol] + Spermidine [cytosol]

78. Dephospho-CoA transporter (rxn13781_c)
   2 H+ [extracellular] + Dephospho-CoA [extracellular] => 2 H+ [cytosol] + Dephospho-CoA [cytosol]

79. Menaquinone transport (rxn12664_c)
   Menaquinone 7 [extracellular] => Menaquinone 7 [cytosol]

80. calcium transport in/out via proton antiporter (rxn05514_c), EC 2.A.19.-.-
   Ca2+ [extracellular] + H+ [cytosol] => Ca2+ [cytosol] + H+ [extracellular]

81. folate transport via proton simport (rxn05255_c)
   H+ [extracellular] + Folate [extracellular] => H+ [cytosol] + Folate [cytosol]

82. oxidized glutathione irreversible uniport (rxn09677_c)
   Oxidized glutathione [extracellular] => Oxidized glutathione [cytosol]

83. HISt2 (rxn05299_c)
   H+ [extracellular] + L-Histidine [extracellular] => H+ [cytosol] + L-Histidine [cytosol]

84. sulfate transport in via proton symport (rxn05651_c), EC 2.A.53.-.-
   Sulfate [extracellular] + H+ [extracellular] => Sulfate [cytosol] + H+ [cytosol]

85. L-valine transport in via proton symport (rxn05669_c)
   H+ [extracellular] + L-Valine [extracellular] => H+ [cytosol] + L-Valine [cytosol]

86. 4-Hydroxybenzoate transport via proton symport (rxn12549_c)
   H+ [extracellular] + 4-Hydroxybenzoate [extracellular] => H+ [cytosol] + 4-Hydroxybenzoate [cytosol]

87. Branched chain amino acid:H+ symporter (Isoleucine) (rxn05244_c)
   H+ [extracellular] + L-Isoleucine [extracellular] => H+ [cytosol] + L-Isoleucine [cytosol]

88. Copper transport via ABC system (rxn10481_c)
   H2O [cytosol] + ATP [cytosol] + Cu2+ [extracellular] => ADP [cytosol] + Phosphate [cytosol] + Cu2+ [cytosol] + H+ [cytosol]
   Genes: 1598_._346_._peg_._116 or 1598_._346_._peg_._644

89. Copper-transporting ATPase (rxn05528_c), EC 3.6.3.-, 3.6.3.4, 3.A.3.-.-
   H2O [cytosol] + ATP [cytosol] + Cu2+ [cytosol] => ADP [cytosol] + Phosphate [cytosol] + Cu2+ [extracellular] + H+ [cytosol]
   Genes: 1598_._346_._peg_._116 or 1598_._346_._peg_._644

90. Mg2+-importing ATPase (rxn10571_c), EC 3.6.3.2, 7.2.2.m
   H2O [cytosol] + ATP [cytosol] + Mg [extracellular] => ADP [cytosol] + Phosphate [cytosol] + H+ [cytosol] + Mg [cytosol]

91. magnesium transport in/out via permease (no H+) (rxn05616_c), EC 1.A.35.-.-
   Mg [cytosol] <=> Mg [extracellular]
   Genes: 1598_._346_._peg_._237